Alternate Carbon and Nitrogen source, D Amino acids Metabolism in an organism or community that the file does not name
Subsystem of SRR9205623.asm1 (Gibbons-Lab/2021_microbiome_course_data), a genome-scale metabolic model of an organism or community that the file does not name. It holds 3 reactions and 1 gene.
The model file names no subsystems; reactions are grouped by the subsystem or pathway that their identifiers have in BiGG, VMH, KEGG or MetaCyc, so a group may be only a fragment of its pathway.

1. Cysteine racemase (DLCYSR)
   L-Cysteine <-> D-Cysteine  (cytosol)
   Genes: k141_52_40

2. Methionine racemase (DLMETR)
   L-Methionine <-> D-Methionine  (cytosol)
   Genes: k141_52_40

3. D Amino acid dehydrogenase  D met (DAAD4)
   FAD + H2O + D-Methionine -> 2-keto-4-methylthiobutyrate + FADH2 + Ammonium  (cytosol)